One subsystem of Model Exported from COBRA Toolbox (emilpaulitz/PCM), a genome-scale metabolic model of an organism or community that the file does not name: 5926 reactions and 125 genes (part 38 of 223).

reaction | equation | compartment | EC | gene rule | PMID
photosystem II | 2 H2O, water [chloroplast] + 4 H+, proton [chloroplast] + 4 Photon [chloroplast] + 2 Plastoquinone-9 [chloroplast] + 0.00847227 prot_G00024 [chloroplast] + 0.00585607 prot_G00137 [chloroplast] + 0.00852701 prot_G00232 [chloroplast] + 0.0043989 prot_G00284 [chloroplast] + 0.00411388 prot_G00503 [chloroplast] + 0.00354605 prot_G00579 [chloroplast] + 0.00334461 prot_G00816 [chloroplast] + 0.00747528 prot_G01199 [chloroplast] + 0.0106338 prot_G01365 [chloroplast] + 0.0106965 prot_G01588 [chloroplast] + 0.0033811 prot_G01684 [chloroplast] + 0.0170967 prot_G01731 [chloroplast] + 0.014829 prot_G01779 [chloroplast] + 0.0144323 prot_P56761 [chloroplast] + 0.00342562 prot_P56779 [chloroplast] + 0.00150243 prot_P56781 [chloroplast] + 0.0025454 prot_P56782 [chloroplast] + 0.00239724 prot_P56790 [chloroplast] + 0.00163125 prot_P60129 [chloroplast] + 0.00139477 prot_P61839 [chloroplast] + 0.00161446 prot_P62095 [chloroplast] + 0.00152104 prot_P62100 [chloroplast] + 0.00138054 prot_P62109 [chloroplast] + 0.00172321 prot_P62113 [chloroplast] => O2, oxygen [chloroplast] + 4 H+, proton [thylakoidLumen] + 2 Plastoquinol-9 [chloroplast] | several | 1.10.3.9 | ATTanz_1_CG10360 and ATTanz_1_CG10430 and ATTanz_1_CG11450 and ATTanz_1_CG11570 and ATTanz_1_1G15490 and ATTanz_1_1G42390 and ATTanz_1_1G59910 and ATTanz_1_1G70640 and ATTanz_1_2G14190 and ATTanz_1_2G29960 and ATTanz_1_3G30260 and ATTanz_1_4G14150 and ATTanz_1_5G66040 and AtCg00070 and AtCg00080 and AtCg00220 and AtCg00270 and AtCg00300 and AtCg00550 and AtCg00560 and AtCg00570 and AtCg00580 and AtCg00690 and AtCg00700 | -
photosystem II | 2 H2O, water [chloroplast] + 4 H+, proton [chloroplast] + 4 Photon [chloroplast] + 2 Plastoquinone-9 [chloroplast] + 0.00847227 prot_G00024 [chloroplast] + 0.00585607 prot_G00137 [chloroplast] + 0.00852701 prot_G00232 [chloroplast] + 0.0043989 prot_G00284 [chloroplast] + 0.00411388 prot_G00503 [chloroplast] + 0.00354605 prot_G00579 [chloroplast] + 0.00334461 prot_G00816 [chloroplast] + 0.00747528 prot_G01199 [chloroplast] + 0.0106338 prot_G01365 [chloroplast] + 0.0118793 prot_G01589 [chloroplast] + 0.0033811 prot_G01684 [chloroplast] + 0.0266649 prot_G01696 [chloroplast] + 0.0167511 prot_G01767 [chloroplast] + 0.0144323 prot_P56761 [chloroplast] + 0.00342562 prot_P56779 [chloroplast] + 0.00150243 prot_P56781 [chloroplast] + 0.0025454 prot_P56782 [chloroplast] + 0.00239724 prot_P56790 [chloroplast] + 0.00163125 prot_P60129 [chloroplast] + 0.00139477 prot_P61839 [chloroplast] + 0.00161446 prot_P62095 [chloroplast] + 0.00152104 prot_P62100 [chloroplast] + 0.00138054 prot_P62109 [chloroplast] + 0.00172321 prot_P62113 [chloroplast] => O2, oxygen [chloroplast] + 4 H+, proton [thylakoidLumen] + 2 Plastoquinol-9 [chloroplast] | several | 1.10.3.9 | ATTanz_1_CG10300 and ATTanz_1_CG10590 and ATTanz_1_CG11350 and ATTanz_1_CG11570 and ATTanz_1_1G15490 and ATTanz_1_1G42390 and ATTanz_1_1G59910 and ATTanz_1_1G70640 and ATTanz_1_2G14190 and ATTanz_1_2G29960 and ATTanz_1_3G30260 and ATTanz_1_4G14150 and ATTanz_1_5G66040 and AtCg00070 and AtCg00080 and AtCg00220 and AtCg00270 and AtCg00300 and AtCg00550 and AtCg00560 and AtCg00570 and AtCg00580 and AtCg00690 and AtCg00700 | -
photosystem II | 2 H2O, water [chloroplast] + 4 H+, proton [chloroplast] + 4 Photon [chloroplast] + 2 Plastoquinone-9 [chloroplast] + 0.00847227 prot_G00024 [chloroplast] + 0.00585607 prot_G00137 [chloroplast] + 0.00852701 prot_G00232 [chloroplast] + 0.0043989 prot_G00284 [chloroplast] + 0.00411388 prot_G00503 [chloroplast] + 0.00354605 prot_G00579 [chloroplast] + 0.00334461 prot_G00816 [chloroplast] + 0.00747528 prot_G01199 [chloroplast] + 0.0106338 prot_G01365 [chloroplast] + 0.0118793 prot_G01589 [chloroplast] + 0.0266649 prot_G01696 [chloroplast] + 0.0033811 prot_G01722 [chloroplast] + 0.0170967 prot_G01731 [chloroplast] + 0.0144323 prot_P56761 [chloroplast] + 0.00342562 prot_P56779 [chloroplast] + 0.00150243 prot_P56781 [chloroplast] + 0.0025454 prot_P56782 [chloroplast] + 0.00239724 prot_P56790 [chloroplast] + 0.00163125 prot_P60129 [chloroplast] + 0.00139477 prot_P61839 [chloroplast] + 0.00161446 prot_P62095 [chloroplast] + 0.00152104 prot_P62100 [chloroplast] + 0.00138054 prot_P62109 [chloroplast] + 0.00172321 prot_P62113 [chloroplast] => O2, oxygen [chloroplast] + 4 H+, proton [thylakoidLumen] + 2 Plastoquinol-9 [chloroplast] | several | 1.10.3.9 | ATTanz_1_CG10300 and ATTanz_1_CG10590 and ATTanz_1_CG11450 and ATTanz_1_CG11460 and ATTanz_1_1G15490 and ATTanz_1_1G42390 and ATTanz_1_1G59910 and ATTanz_1_1G70640 and ATTanz_1_2G14190 and ATTanz_1_2G29960 and ATTanz_1_3G30260 and ATTanz_1_4G14150 and ATTanz_1_5G66040 and AtCg00070 and AtCg00080 and AtCg00220 and AtCg00270 and AtCg00300 and AtCg00550 and AtCg00560 and AtCg00570 and AtCg00580 and AtCg00690 and AtCg00700 | -
photosystem II | 2 H2O, water [chloroplast] + 4 H+, proton [chloroplast] + 4 Photon [chloroplast] + 2 Plastoquinone-9 [chloroplast] + 0.00847227 prot_G00024 [chloroplast] + 0.00585607 prot_G00137 [chloroplast] + 0.00852701 prot_G00232 [chloroplast] + 0.0043989 prot_G00284 [chloroplast] + 0.00411388 prot_G00503 [chloroplast] + 0.00354605 prot_G00579 [chloroplast] + 0.00334461 prot_G00816 [chloroplast] + 0.00747528 prot_G01199 [chloroplast] + 0.0106338 prot_G01365 [chloroplast] + 0.0033811 prot_G01684 [chloroplast] + 0.0266649 prot_G01696 [chloroplast] + 0.0118793 prot_G01706 [chloroplast] + 0.0170967 prot_G01731 [chloroplast] + 0.0144323 prot_P56761 [chloroplast] + 0.00342562 prot_P56779 [chloroplast] + 0.00150243 prot_P56781 [chloroplast] + 0.0025454 prot_P56782 [chloroplast] + 0.00239724 prot_P56790 [chloroplast] + 0.00163125 prot_P60129 [chloroplast] + 0.00139477 prot_P61839 [chloroplast] + 0.00161446 prot_P62095 [chloroplast] + 0.00152104 prot_P62100 [chloroplast] + 0.00138054 prot_P62109 [chloroplast] + 0.00172321 prot_P62113 [chloroplast] => O2, oxygen [chloroplast] + 4 H+, proton [thylakoidLumen] + 2 Plastoquinol-9 [chloroplast] | several | 1.10.3.9 | ATTanz_1_CG10190 and ATTanz_1_CG10590 and ATTanz_1_CG11450 and ATTanz_1_CG11570 and ATTanz_1_1G15490 and ATTanz_1_1G42390 and ATTanz_1_1G59910 and ATTanz_1_1G70640 and ATTanz_1_2G14190 and ATTanz_1_2G29960 and ATTanz_1_3G30260 and ATTanz_1_4G14150 and ATTanz_1_5G66040 and AtCg00070 and AtCg00080 and AtCg00220 and AtCg00270 and AtCg00300 and AtCg00550 and AtCg00560 and AtCg00570 and AtCg00580 and AtCg00690 and AtCg00700 | -
photosystem II | 2 H2O, water [chloroplast] + 4 H+, proton [chloroplast] + 4 Photon [chloroplast] + 2 Plastoquinone-9 [chloroplast] + 0.00847227 prot_G00024 [chloroplast] + 0.00585607 prot_G00137 [chloroplast] + 0.00852701 prot_G00232 [chloroplast] + 0.0043989 prot_G00284 [chloroplast] + 0.00411388 prot_G00503 [chloroplast] + 0.00354605 prot_G00579 [chloroplast] + 0.00334461 prot_G00816 [chloroplast] + 0.00747528 prot_G01199 [chloroplast] + 0.0106338 prot_G01365 [chloroplast] + 0.0106965 prot_G01588 [chloroplast] + 0.0266649 prot_G01619 [chloroplast] + 0.0033811 prot_G01684 [chloroplast] + 0.0167511 prot_G01767 [chloroplast] + 0.0144323 prot_P56761 [chloroplast] + 0.00342562 prot_P56779 [chloroplast] + 0.00150243 prot_P56781 [chloroplast] + 0.0025454 prot_P56782 [chloroplast] + 0.00239724 prot_P56790 [chloroplast] + 0.00163125 prot_P60129 [chloroplast] + 0.00139477 prot_P61839 [chloroplast] + 0.00161446 prot_P62095 [chloroplast] + 0.00152104 prot_P62100 [chloroplast] + 0.00138054 prot_P62109 [chloroplast] + 0.00172321 prot_P62113 [chloroplast] => O2, oxygen [chloroplast] + 4 H+, proton [thylakoidLumen] + 2 Plastoquinol-9 [chloroplast] | several | 1.10.3.9 | ATTanz_1_CG10360 and ATTanz_1_CG10500 and ATTanz_1_CG11350 and ATTanz_1_CG11570 and ATTanz_1_1G15490 and ATTanz_1_1G42390 and ATTanz_1_1G59910 and ATTanz_1_1G70640 and ATTanz_1_2G14190 and ATTanz_1_2G29960 and ATTanz_1_3G30260 and ATTanz_1_4G14150 and ATTanz_1_5G66040 and AtCg00070 and AtCg00080 and AtCg00220 and AtCg00270 and AtCg00300 and AtCg00550 and AtCg00560 and AtCg00570 and AtCg00580 and AtCg00690 and AtCg00700 | -
photosystem II | 2 H2O, water [chloroplast] + 4 H+, proton [chloroplast] + 4 Photon [chloroplast] + 2 Plastoquinone-9 [chloroplast] + 0.00847227 prot_G00024 [chloroplast] + 0.00585607 prot_G00137 [chloroplast] + 0.00852701 prot_G00232 [chloroplast] + 0.0043989 prot_G00284 [chloroplast] + 0.00411388 prot_G00503 [chloroplast] + 0.00354605 prot_G00579 [chloroplast] + 0.00334461 prot_G00816 [chloroplast] + 0.00747528 prot_G01199 [chloroplast] + 0.0106338 prot_G01365 [chloroplast] + 0.0106965 prot_G01588 [chloroplast] + 0.0170967 prot_G01673 [chloroplast] + 0.0033811 prot_G01684 [chloroplast] + 0.0266649 prot_G01696 [chloroplast] + 0.0144323 prot_P56761 [chloroplast] + 0.00342562 prot_P56779 [chloroplast] + 0.00150243 prot_P56781 [chloroplast] + 0.0025454 prot_P56782 [chloroplast] + 0.00239724 prot_P56790 [chloroplast] + 0.00163125 prot_P60129 [chloroplast] + 0.00139477 prot_P61839 [chloroplast] + 0.00161446 prot_P62095 [chloroplast] + 0.00152104 prot_P62100 [chloroplast] + 0.00138054 prot_P62109 [chloroplast] + 0.00172321 prot_P62113 [chloroplast] => O2, oxygen [chloroplast] + 4 H+, proton [thylakoidLumen] + 2 Plastoquinol-9 [chloroplast] | several | 1.10.3.9 | ATTanz_1_CG10360 and ATTanz_1_CG10590 and ATTanz_1_CG11250 and ATTanz_1_CG11570 and ATTanz_1_1G15490 and ATTanz_1_1G42390 and ATTanz_1_1G59910 and ATTanz_1_1G70640 and ATTanz_1_2G14190 and ATTanz_1_2G29960 and ATTanz_1_3G30260 and ATTanz_1_4G14150 and ATTanz_1_5G66040 and AtCg00070 and AtCg00080 and AtCg00220 and AtCg00270 and AtCg00300 and AtCg00550 and AtCg00560 and AtCg00570 and AtCg00580 and AtCg00690 and AtCg00700 | -
photosystem II | 2 H2O, water [chloroplast] + 4 H+, proton [chloroplast] + 4 Photon [chloroplast] + 2 Plastoquinone-9 [chloroplast] + 0.00847227 prot_G00024 [chloroplast] + 0.00585607 prot_G00137 [chloroplast] + 0.00852701 prot_G00232 [chloroplast] + 0.0043989 prot_G00284 [chloroplast] + 0.00411388 prot_G00503 [chloroplast] + 0.00354605 prot_G00579 [chloroplast] + 0.00334461 prot_G00816 [chloroplast] + 0.00747528 prot_G01199 [chloroplast] + 0.0106338 prot_G01365 [chloroplast] + 0.0106965 prot_G01588 [chloroplast] + 0.0266649 prot_G01619 [chloroplast] + 0.0033811 prot_G01722 [chloroplast] + 0.0170967 prot_G01731 [chloroplast] + 0.0144323 prot_P56761 [chloroplast] + 0.00342562 prot_P56779 [chloroplast] + 0.00150243 prot_P56781 [chloroplast] + 0.0025454 prot_P56782 [chloroplast] + 0.00239724 prot_P56790 [chloroplast] + 0.00163125 prot_P60129 [chloroplast] + 0.00139477 prot_P61839 [chloroplast] + 0.00161446 prot_P62095 [chloroplast] + 0.00152104 prot_P62100 [chloroplast] + 0.00138054 prot_P62109 [chloroplast] + 0.00172321 prot_P62113 [chloroplast] => O2, oxygen [chloroplast] + 4 H+, proton [thylakoidLumen] + 2 Plastoquinol-9 [chloroplast] | several | 1.10.3.9 | ATTanz_1_CG10360 and ATTanz_1_CG10500 and ATTanz_1_CG11450 and ATTanz_1_CG11460 and ATTanz_1_1G15490 and ATTanz_1_1G42390 and ATTanz_1_1G59910 and ATTanz_1_1G70640 and ATTanz_1_2G14190 and ATTanz_1_2G29960 and ATTanz_1_3G30260 and ATTanz_1_4G14150 and ATTanz_1_5G66040 and AtCg00070 and AtCg00080 and AtCg00220 and AtCg00270 and AtCg00300 and AtCg00550 and AtCg00560 and AtCg00570 and AtCg00580 and AtCg00690 and AtCg00700 | -
photosystem II | 2 H2O, water [chloroplast] + 4 H+, proton [chloroplast] + 4 Photon [chloroplast] + 2 Plastoquinone-9 [chloroplast] + 0.00847227 prot_G00024 [chloroplast] + 0.00585607 prot_G00137 [chloroplast] + 0.00852701 prot_G00232 [chloroplast] + 0.0043989 prot_G00284 [chloroplast] + 0.00411388 prot_G00503 [chloroplast] + 0.00354605 prot_G00579 [chloroplast] + 0.00334461 prot_G00816 [chloroplast] + 0.00747528 prot_G01199 [chloroplast] + 0.0106338 prot_G01365 [chloroplast] + 0.0106965 prot_G01588 [chloroplast] + 0.0266649 prot_G01696 [chloroplast] + 0.0170967 prot_G01731 [chloroplast] + 0.0033811 prot_G01765 [chloroplast] + 0.0144323 prot_P56761 [chloroplast] + 0.00342562 prot_P56779 [chloroplast] + 0.00150243 prot_P56781 [chloroplast] + 0.0025454 prot_P56782 [chloroplast] + 0.00239724 prot_P56790 [chloroplast] + 0.00163125 prot_P60129 [chloroplast] + 0.00139477 prot_P61839 [chloroplast] + 0.00161446 prot_P62095 [chloroplast] + 0.00152104 prot_P62100 [chloroplast] + 0.00138054 prot_P62109 [chloroplast] + 0.00172321 prot_P62113 [chloroplast] => O2, oxygen [chloroplast] + 4 H+, proton [thylakoidLumen] + 2 Plastoquinol-9 [chloroplast] | several | 1.10.3.9 | ATTanz_1_CG10360 and ATTanz_1_CG10590 and ATTanz_1_CG11360 and ATTanz_1_CG11450 and ATTanz_1_1G15490 and ATTanz_1_1G42390 and ATTanz_1_1G59910 and ATTanz_1_1G70640 and ATTanz_1_2G14190 and ATTanz_1_2G29960 and ATTanz_1_3G30260 and ATTanz_1_4G14150 and ATTanz_1_5G66040 and AtCg00070 and AtCg00080 and AtCg00220 and AtCg00270 and AtCg00300 and AtCg00550 and AtCg00560 and AtCg00570 and AtCg00580 and AtCg00690 and AtCg00700 | -
photosystem II | 2 H2O, water [chloroplast] + 4 H+, proton [chloroplast] + 4 Photon [chloroplast] + 2 Plastoquinone-9 [chloroplast] + 0.00847227 prot_G00024 [chloroplast] + 0.00585607 prot_G00137 [chloroplast] + 0.00852701 prot_G00232 [chloroplast] + 0.0043989 prot_G00284 [chloroplast] + 0.00411388 prot_G00503 [chloroplast] + 0.00354605 prot_G00579 [chloroplast] + 0.00334461 prot_G00816 [chloroplast] + 0.00721216 prot_G01079 [chloroplast] + 0.0106338 prot_G01365 [chloroplast] + 0.0170967 prot_G01601 [chloroplast] + 0.0033811 prot_G01664 [chloroplast] + 0.0118793 prot_G01761 [chloroplast] + 0.014829 prot_G01779 [chloroplast] + 0.0144323 prot_P56761 [chloroplast] + 0.00342562 prot_P56779 [chloroplast] + 0.00150243 prot_P56781 [chloroplast] + 0.0025454 prot_P56782 [chloroplast] + 0.00239724 prot_P56790 [chloroplast] + 0.00163125 prot_P60129 [chloroplast] + 0.00139477 prot_P61839 [chloroplast] + 0.00161446 prot_P62095 [chloroplast] + 0.00152104 prot_P62100 [chloroplast] + 0.00138054 prot_P62109 [chloroplast] + 0.00172321 prot_P62113 [chloroplast] => O2, oxygen [chloroplast] + 4 H+, proton [thylakoidLumen] + 2 Plastoquinol-9 [chloroplast] | several | 1.10.3.9 | ATTanz_1_CG10430 and ATTanz_1_CG11030 and ATTanz_1_CG11260 and ATTanz_1_CG12230 and ATTanz_1_1G15490 and ATTanz_1_1G42390 and ATTanz_1_1G59910 and ATTanz_1_1G70640 and ATTanz_1_2G14190 and ATTanz_1_2G29960 and ATTanz_1_3G30260 and ATTanz_1_4G28350 and ATTanz_1_5G66040 and AtCg00070 and AtCg00080 and AtCg00220 and AtCg00270 and AtCg00300 and AtCg00550 and AtCg00560 and AtCg00570 and AtCg00580 and AtCg00690 and AtCg00700 | -
photosystem II | 2 H2O, water [chloroplast] + 4 H+, proton [chloroplast] + 4 Photon [chloroplast] + 2 Plastoquinone-9 [chloroplast] + 0.00847227 prot_G00024 [chloroplast] + 0.00585607 prot_G00137 [chloroplast] + 0.00852701 prot_G00232 [chloroplast] + 0.0043989 prot_G00284 [chloroplast] + 0.00411388 prot_G00503 [chloroplast] + 0.00354605 prot_G00579 [chloroplast] + 0.00334461 prot_G00816 [chloroplast] + 0.00747528 prot_G01199 [chloroplast] + 0.0106338 prot_G01365 [chloroplast] + 0.0106965 prot_G01588 [chloroplast] + 0.0266649 prot_G01696 [chloroplast] + 0.0033811 prot_G01722 [chloroplast] + 0.0167511 prot_G01767 [chloroplast] + 0.0144323 prot_P56761 [chloroplast] + 0.00342562 prot_P56779 [chloroplast] + 0.00150243 prot_P56781 [chloroplast] + 0.0025454 prot_P56782 [chloroplast] + 0.00239724 prot_P56790 [chloroplast] + 0.00163125 prot_P60129 [chloroplast] + 0.00139477 prot_P61839 [chloroplast] + 0.00161446 prot_P62095 [chloroplast] + 0.00152104 prot_P62100 [chloroplast] + 0.00138054 prot_P62109 [chloroplast] + 0.00172321 prot_P62113 [chloroplast] => O2, oxygen [chloroplast] + 4 H+, proton [thylakoidLumen] + 2 Plastoquinol-9 [chloroplast] | several | 1.10.3.9 | ATTanz_1_CG10360 and ATTanz_1_CG10590 and ATTanz_1_CG11350 and ATTanz_1_CG11460 and ATTanz_1_1G15490 and ATTanz_1_1G42390 and ATTanz_1_1G59910 and ATTanz_1_1G70640 and ATTanz_1_2G14190 and ATTanz_1_2G29960 and ATTanz_1_3G30260 and ATTanz_1_4G14150 and ATTanz_1_5G66040 and AtCg00070 and AtCg00080 and AtCg00220 and AtCg00270 and AtCg00300 and AtCg00550 and AtCg00560 and AtCg00570 and AtCg00580 and AtCg00690 and AtCg00700 | -
photosystem II | 2 H2O, water [chloroplast] + 4 H+, proton [chloroplast] + 4 Photon [chloroplast] + 2 Plastoquinone-9 [chloroplast] + 0.00847227 prot_G00024 [chloroplast] + 0.00585607 prot_G00137 [chloroplast] + 0.00852701 prot_G00232 [chloroplast] + 0.0043989 prot_G00284 [chloroplast] + 0.00411388 prot_G00503 [chloroplast] + 0.00354605 prot_G00579 [chloroplast] + 0.00334461 prot_G00816 [chloroplast] + 0.00747528 prot_G01199 [chloroplast] + 0.0106338 prot_G01365 [chloroplast] + 0.0118793 prot_G01589 [chloroplast] + 0.0033811 prot_G01684 [chloroplast] + 0.0266649 prot_G01698 [chloroplast] + 0.0167511 prot_G01767 [chloroplast] + 0.0144323 prot_P56761 [chloroplast] + 0.00342562 prot_P56779 [chloroplast] + 0.00150243 prot_P56781 [chloroplast] + 0.0025454 prot_P56782 [chloroplast] + 0.00239724 prot_P56790 [chloroplast] + 0.00163125 prot_P60129 [chloroplast] + 0.00139477 prot_P61839 [chloroplast] + 0.00161446 prot_P62095 [chloroplast] + 0.00152104 prot_P62100 [chloroplast] + 0.00138054 prot_P62109 [chloroplast] + 0.00172321 prot_P62113 [chloroplast] => O2, oxygen [chloroplast] + 4 H+, proton [thylakoidLumen] + 2 Plastoquinol-9 [chloroplast] | several | 1.10.3.9 | ATTanz_1_CG10300 and ATTanz_1_CG10540 and ATTanz_1_CG11350 and ATTanz_1_CG11570 and ATTanz_1_1G15490 and ATTanz_1_1G42390 and ATTanz_1_1G59910 and ATTanz_1_1G70640 and ATTanz_1_2G14190 and ATTanz_1_2G29960 and ATTanz_1_3G30260 and ATTanz_1_4G14150 and ATTanz_1_5G66040 and AtCg00070 and AtCg00080 and AtCg00220 and AtCg00270 and AtCg00300 and AtCg00550 and AtCg00560 and AtCg00570 and AtCg00580 and AtCg00690 and AtCg00700 | -
photosystem II | 2 H2O, water [chloroplast] + 4 H+, proton [chloroplast] + 4 Photon [chloroplast] + 2 Plastoquinone-9 [chloroplast] + 0.00847227 prot_G00024 [chloroplast] + 0.00585607 prot_G00137 [chloroplast] + 0.00852701 prot_G00232 [chloroplast] + 0.0043989 prot_G00284 [chloroplast] + 0.00411388 prot_G00503 [chloroplast] + 0.00354605 prot_G00579 [chloroplast] + 0.00334461 prot_G00816 [chloroplast] + 0.00747528 prot_G01199 [chloroplast] + 0.0106338 prot_G01365 [chloroplast] + 0.0118793 prot_G01589 [chloroplast] + 0.0266649 prot_G01698 [chloroplast] + 0.0033811 prot_G01722 [chloroplast] + 0.0170967 prot_G01731 [chloroplast] + 0.0144323 prot_P56761 [chloroplast] + 0.00342562 prot_P56779 [chloroplast] + 0.00150243 prot_P56781 [chloroplast] + 0.0025454 prot_P56782 [chloroplast] + 0.00239724 prot_P56790 [chloroplast] + 0.00163125 prot_P60129 [chloroplast] + 0.00139477 prot_P61839 [chloroplast] + 0.00161446 prot_P62095 [chloroplast] + 0.00152104 prot_P62100 [chloroplast] + 0.00138054 prot_P62109 [chloroplast] + 0.00172321 prot_P62113 [chloroplast] => O2, oxygen [chloroplast] + 4 H+, proton [thylakoidLumen] + 2 Plastoquinol-9 [chloroplast] | several | 1.10.3.9 | ATTanz_1_CG10300 and ATTanz_1_CG10540 and ATTanz_1_CG11450 and ATTanz_1_CG11460 and ATTanz_1_1G15490 and ATTanz_1_1G42390 and ATTanz_1_1G59910 and ATTanz_1_1G70640 and ATTanz_1_2G14190 and ATTanz_1_2G29960 and ATTanz_1_3G30260 and ATTanz_1_4G14150 and ATTanz_1_5G66040 and AtCg00070 and AtCg00080 and AtCg00220 and AtCg00270 and AtCg00300 and AtCg00550 and AtCg00560 and AtCg00570 and AtCg00580 and AtCg00690 and AtCg00700 | -
photosystem II | 2 H2O, water [chloroplast] + 4 H+, proton [chloroplast] + 4 Photon [chloroplast] + 2 Plastoquinone-9 [chloroplast] + 0.00847227 prot_G00024 [chloroplast] + 0.00585607 prot_G00137 [chloroplast] + 0.00852701 prot_G00232 [chloroplast] + 0.0043989 prot_G00284 [chloroplast] + 0.00411388 prot_G00503 [chloroplast] + 0.00354605 prot_G00579 [chloroplast] + 0.00334461 prot_G00816 [chloroplast] + 0.00747528 prot_G01199 [chloroplast] + 0.0106338 prot_G01365 [chloroplast] + 0.0118793 prot_G01589 [chloroplast] + 0.0033811 prot_G01684 [chloroplast] + 0.0170967 prot_G01731 [chloroplast] + 0.014829 prot_G01779 [chloroplast] + 0.0144323 prot_P56761 [chloroplast] + 0.00342562 prot_P56779 [chloroplast] + 0.00150243 prot_P56781 [chloroplast] + 0.0025454 prot_P56782 [chloroplast] + 0.00239724 prot_P56790 [chloroplast] + 0.00163125 prot_P60129 [chloroplast] + 0.00139477 prot_P61839 [chloroplast] + 0.00161446 prot_P62095 [chloroplast] + 0.00152104 prot_P62100 [chloroplast] + 0.00138054 prot_P62109 [chloroplast] + 0.00172321 prot_P62113 [chloroplast] => O2, oxygen [chloroplast] + 4 H+, proton [thylakoidLumen] + 2 Plastoquinol-9 [chloroplast] | several | 1.10.3.9 | ATTanz_1_CG10300 and ATTanz_1_CG10430 and ATTanz_1_CG11450 and ATTanz_1_CG11570 and ATTanz_1_1G15490 and ATTanz_1_1G42390 and ATTanz_1_1G59910 and ATTanz_1_1G70640 and ATTanz_1_2G14190 and ATTanz_1_2G29960 and ATTanz_1_3G30260 and ATTanz_1_4G14150 and ATTanz_1_5G66040 and AtCg00070 and AtCg00080 and AtCg00220 and AtCg00270 and AtCg00300 and AtCg00550 and AtCg00560 and AtCg00570 and AtCg00580 and AtCg00690 and AtCg00700 | -
photosystem II | 2 H2O, water [chloroplast] + 4 H+, proton [chloroplast] + 4 Photon [chloroplast] + 2 Plastoquinone-9 [chloroplast] + 0.00847227 prot_G00024 [chloroplast] + 0.00585607 prot_G00137 [chloroplast] + 0.00852701 prot_G00232 [chloroplast] + 0.0043989 prot_G00284 [chloroplast] + 0.00411388 prot_G00503 [chloroplast] + 0.00354605 prot_G00579 [chloroplast] + 0.00334461 prot_G00816 [chloroplast] + 0.00747528 prot_G01199 [chloroplast] + 0.0106338 prot_G01365 [chloroplast] + 0.0033811 prot_G01684 [chloroplast] + 0.0266649 prot_G01698 [chloroplast] + 0.0118793 prot_G01706 [chloroplast] + 0.0170967 prot_G01731 [chloroplast] + 0.0144323 prot_P56761 [chloroplast] + 0.00342562 prot_P56779 [chloroplast] + 0.00150243 prot_P56781 [chloroplast] + 0.0025454 prot_P56782 [chloroplast] + 0.00239724 prot_P56790 [chloroplast] + 0.00163125 prot_P60129 [chloroplast] + 0.00139477 prot_P61839 [chloroplast] + 0.00161446 prot_P62095 [chloroplast] + 0.00152104 prot_P62100 [chloroplast] + 0.00138054 prot_P62109 [chloroplast] + 0.00172321 prot_P62113 [chloroplast] => O2, oxygen [chloroplast] + 4 H+, proton [thylakoidLumen] + 2 Plastoquinol-9 [chloroplast] | several | 1.10.3.9 | ATTanz_1_CG10190 and ATTanz_1_CG10540 and ATTanz_1_CG11450 and ATTanz_1_CG11570 and ATTanz_1_1G15490 and ATTanz_1_1G42390 and ATTanz_1_1G59910 and ATTanz_1_1G70640 and ATTanz_1_2G14190 and ATTanz_1_2G29960 and ATTanz_1_3G30260 and ATTanz_1_4G14150 and ATTanz_1_5G66040 and AtCg00070 and AtCg00080 and AtCg00220 and AtCg00270 and AtCg00300 and AtCg00550 and AtCg00560 and AtCg00570 and AtCg00580 and AtCg00690 and AtCg00700 | -
photosystem II | 2 H2O, water [chloroplast] + 4 H+, proton [chloroplast] + 4 Photon [chloroplast] + 2 Plastoquinone-9 [chloroplast] + 0.00847227 prot_G00024 [chloroplast] + 0.00585607 prot_G00137 [chloroplast] + 0.00852701 prot_G00232 [chloroplast] + 0.0043989 prot_G00284 [chloroplast] + 0.00411388 prot_G00503 [chloroplast] + 0.00354605 prot_G00579 [chloroplast] + 0.00334461 prot_G00816 [chloroplast] + 0.00747528 prot_G01199 [chloroplast] + 0.0106338 prot_G01365 [chloroplast] + 0.0106965 prot_G01588 [chloroplast] + 0.0170967 prot_G01673 [chloroplast] + 0.0033811 prot_G01684 [chloroplast] + 0.0266649 prot_G01698 [chloroplast] + 0.0144323 prot_P56761 [chloroplast] + 0.00342562 prot_P56779 [chloroplast] + 0.00150243 prot_P56781 [chloroplast] + 0.0025454 prot_P56782 [chloroplast] + 0.00239724 prot_P56790 [chloroplast] + 0.00163125 prot_P60129 [chloroplast] + 0.00139477 prot_P61839 [chloroplast] + 0.00161446 prot_P62095 [chloroplast] + 0.00152104 prot_P62100 [chloroplast] + 0.00138054 prot_P62109 [chloroplast] + 0.00172321 prot_P62113 [chloroplast] => O2, oxygen [chloroplast] + 4 H+, proton [thylakoidLumen] + 2 Plastoquinol-9 [chloroplast] | several | 1.10.3.9 | ATTanz_1_CG10360 and ATTanz_1_CG10540 and ATTanz_1_CG11250 and ATTanz_1_CG11570 and ATTanz_1_1G15490 and ATTanz_1_1G42390 and ATTanz_1_1G59910 and ATTanz_1_1G70640 and ATTanz_1_2G14190 and ATTanz_1_2G29960 and ATTanz_1_3G30260 and ATTanz_1_4G14150 and ATTanz_1_5G66040 and AtCg00070 and AtCg00080 and AtCg00220 and AtCg00270 and AtCg00300 and AtCg00550 and AtCg00560 and AtCg00570 and AtCg00580 and AtCg00690 and AtCg00700 | -
photosystem II | 2 H2O, water [chloroplast] + 4 H+, proton [chloroplast] + 4 Photon [chloroplast] + 2 Plastoquinone-9 [chloroplast] + 0.00847227 prot_G00024 [chloroplast] + 0.00585607 prot_G00137 [chloroplast] + 0.00852701 prot_G00232 [chloroplast] + 0.0043989 prot_G00284 [chloroplast] + 0.00411388 prot_G00503 [chloroplast] + 0.00354605 prot_G00579 [chloroplast] + 0.00334461 prot_G00816 [chloroplast] + 0.00747528 prot_G01199 [chloroplast] + 0.0106338 prot_G01365 [chloroplast] + 0.0118793 prot_G01589 [chloroplast] + 0.0266649 prot_G01619 [chloroplast] + 0.0033811 prot_G01684 [chloroplast] + 0.0167511 prot_G01767 [chloroplast] + 0.0144323 prot_P56761 [chloroplast] + 0.00342562 prot_P56779 [chloroplast] + 0.00150243 prot_P56781 [chloroplast] + 0.0025454 prot_P56782 [chloroplast] + 0.00239724 prot_P56790 [chloroplast] + 0.00163125 prot_P60129 [chloroplast] + 0.00139477 prot_P61839 [chloroplast] + 0.00161446 prot_P62095 [chloroplast] + 0.00152104 prot_P62100 [chloroplast] + 0.00138054 prot_P62109 [chloroplast] + 0.00172321 prot_P62113 [chloroplast] => O2, oxygen [chloroplast] + 4 H+, proton [thylakoidLumen] + 2 Plastoquinol-9 [chloroplast] | several | 1.10.3.9 | ATTanz_1_CG10300 and ATTanz_1_CG10500 and ATTanz_1_CG11350 and ATTanz_1_CG11570 and ATTanz_1_1G15490 and ATTanz_1_1G42390 and ATTanz_1_1G59910 and ATTanz_1_1G70640 and ATTanz_1_2G14190 and ATTanz_1_2G29960 and ATTanz_1_3G30260 and ATTanz_1_4G14150 and ATTanz_1_5G66040 and AtCg00070 and AtCg00080 and AtCg00220 and AtCg00270 and AtCg00300 and AtCg00550 and AtCg00560 and AtCg00570 and AtCg00580 and AtCg00690 and AtCg00700 | -
photosystem II | 2 H2O, water [chloroplast] + 4 H+, proton [chloroplast] + 4 Photon [chloroplast] + 2 Plastoquinone-9 [chloroplast] + 0.00847227 prot_G00024 [chloroplast] + 0.00585607 prot_G00137 [chloroplast] + 0.00852701 prot_G00232 [chloroplast] + 0.0043989 prot_G00284 [chloroplast] + 0.00411388 prot_G00503 [chloroplast] + 0.00354605 prot_G00579 [chloroplast] + 0.00334461 prot_G00816 [chloroplast] + 0.00747528 prot_G01199 [chloroplast] + 0.0106338 prot_G01365 [chloroplast] + 0.0118793 prot_G01575 [chloroplast] + 0.0033811 prot_G01684 [chloroplast] + 0.0266649 prot_G01696 [chloroplast] + 0.0170967 prot_G01731 [chloroplast] + 0.0144323 prot_P56761 [chloroplast] + 0.00342562 prot_P56779 [chloroplast] + 0.00150243 prot_P56781 [chloroplast] + 0.0025454 prot_P56782 [chloroplast] + 0.00239724 prot_P56790 [chloroplast] + 0.00163125 prot_P60129 [chloroplast] + 0.00139477 prot_P61839 [chloroplast] + 0.00161446 prot_P62095 [chloroplast] + 0.00152104 prot_P62100 [chloroplast] + 0.00138054 prot_P62109 [chloroplast] + 0.00172321 prot_P62113 [chloroplast] => O2, oxygen [chloroplast] + 4 H+, proton [thylakoidLumen] + 2 Plastoquinol-9 [chloroplast] | several | 1.10.3.9 | ATTanz_1_CG10110 and ATTanz_1_CG10590 and ATTanz_1_CG11450 and ATTanz_1_CG11570 and ATTanz_1_1G15490 and ATTanz_1_1G42390 and ATTanz_1_1G59910 and ATTanz_1_1G70640 and ATTanz_1_2G14190 and ATTanz_1_2G29960 and ATTanz_1_3G30260 and ATTanz_1_4G14150 and ATTanz_1_5G66040 and AtCg00070 and AtCg00080 and AtCg00220 and AtCg00270 and AtCg00300 and AtCg00550 and AtCg00560 and AtCg00570 and AtCg00580 and AtCg00690 and AtCg00700 | -
photosystem II | 2 H2O, water [chloroplast] + 4 H+, proton [chloroplast] + 4 Photon [chloroplast] + 2 Plastoquinone-9 [chloroplast] + 0.00847227 prot_G00024 [chloroplast] + 0.00585607 prot_G00137 [chloroplast] + 0.00852701 prot_G00232 [chloroplast] + 0.0043989 prot_G00284 [chloroplast] + 0.00411388 prot_G00503 [chloroplast] + 0.00354605 prot_G00579 [chloroplast] + 0.00334461 prot_G00816 [chloroplast] + 0.00747528 prot_G01199 [chloroplast] + 0.0106338 prot_G01365 [chloroplast] + 0.0106965 prot_G01588 [chloroplast] + 0.0266649 prot_G01698 [chloroplast] + 0.0170967 prot_G01731 [chloroplast] + 0.0033811 prot_G01765 [chloroplast] + 0.0144323 prot_P56761 [chloroplast] + 0.00342562 prot_P56779 [chloroplast] + 0.00150243 prot_P56781 [chloroplast] + 0.0025454 prot_P56782 [chloroplast] + 0.00239724 prot_P56790 [chloroplast] + 0.00163125 prot_P60129 [chloroplast] + 0.00139477 prot_P61839 [chloroplast] + 0.00161446 prot_P62095 [chloroplast] + 0.00152104 prot_P62100 [chloroplast] + 0.00138054 prot_P62109 [chloroplast] + 0.00172321 prot_P62113 [chloroplast] => O2, oxygen [chloroplast] + 4 H+, proton [thylakoidLumen] + 2 Plastoquinol-9 [chloroplast] | several | 1.10.3.9 | ATTanz_1_CG10360 and ATTanz_1_CG10540 and ATTanz_1_CG11360 and ATTanz_1_CG11450 and ATTanz_1_1G15490 and ATTanz_1_1G42390 and ATTanz_1_1G59910 and ATTanz_1_1G70640 and ATTanz_1_2G14190 and ATTanz_1_2G29960 and ATTanz_1_3G30260 and ATTanz_1_4G14150 and ATTanz_1_5G66040 and AtCg00070 and AtCg00080 and AtCg00220 and AtCg00270 and AtCg00300 and AtCg00550 and AtCg00560 and AtCg00570 and AtCg00580 and AtCg00690 and AtCg00700 | -
photosystem II | 2 H2O, water [chloroplast] + 4 H+, proton [chloroplast] + 4 Photon [chloroplast] + 2 Plastoquinone-9 [chloroplast] + 0.00847227 prot_G00024 [chloroplast] + 0.00585607 prot_G00137 [chloroplast] + 0.00852701 prot_G00232 [chloroplast] + 0.0043989 prot_G00284 [chloroplast] + 0.00411388 prot_G00503 [chloroplast] + 0.00354605 prot_G00579 [chloroplast] + 0.00334461 prot_G00816 [chloroplast] + 0.00747528 prot_G01199 [chloroplast] + 0.0106338 prot_G01365 [chloroplast] + 0.0106965 prot_G01588 [chloroplast] + 0.0266649 prot_G01698 [chloroplast] + 0.0033811 prot_G01722 [chloroplast] + 0.0167511 prot_G01767 [chloroplast] + 0.0144323 prot_P56761 [chloroplast] + 0.00342562 prot_P56779 [chloroplast] + 0.00150243 prot_P56781 [chloroplast] + 0.0025454 prot_P56782 [chloroplast] + 0.00239724 prot_P56790 [chloroplast] + 0.00163125 prot_P60129 [chloroplast] + 0.00139477 prot_P61839 [chloroplast] + 0.00161446 prot_P62095 [chloroplast] + 0.00152104 prot_P62100 [chloroplast] + 0.00138054 prot_P62109 [chloroplast] + 0.00172321 prot_P62113 [chloroplast] => O2, oxygen [chloroplast] + 4 H+, proton [thylakoidLumen] + 2 Plastoquinol-9 [chloroplast] | several | 1.10.3.9 | ATTanz_1_CG10360 and ATTanz_1_CG10540 and ATTanz_1_CG11350 and ATTanz_1_CG11460 and ATTanz_1_1G15490 and ATTanz_1_1G42390 and ATTanz_1_1G59910 and ATTanz_1_1G70640 and ATTanz_1_2G14190 and ATTanz_1_2G29960 and ATTanz_1_3G30260 and ATTanz_1_4G14150 and ATTanz_1_5G66040 and AtCg00070 and AtCg00080 and AtCg00220 and AtCg00270 and AtCg00300 and AtCg00550 and AtCg00560 and AtCg00570 and AtCg00580 and AtCg00690 and AtCg00700 | -
photosystem II | 2 H2O, water [chloroplast] + 4 H+, proton [chloroplast] + 4 Photon [chloroplast] + 2 Plastoquinone-9 [chloroplast] + 0.00847227 prot_G00024 [chloroplast] + 0.00585607 prot_G00137 [chloroplast] + 0.00852701 prot_G00232 [chloroplast] + 0.0043989 prot_G00284 [chloroplast] + 0.00411388 prot_G00503 [chloroplast] + 0.00354605 prot_G00579 [chloroplast] + 0.00334461 prot_G00816 [chloroplast] + 0.00721216 prot_G01079 [chloroplast] + 0.0106338 prot_G01365 [chloroplast] + 0.0266649 prot_G01698 [chloroplast] + 0.0170967 prot_G01731 [chloroplast] + 0.0118793 prot_G01761 [chloroplast] + 0.0033811 prot_G01765 [chloroplast] + 0.0144323 prot_P56761 [chloroplast] + 0.00342562 prot_P56779 [chloroplast] + 0.00150243 prot_P56781 [chloroplast] + 0.0025454 prot_P56782 [chloroplast] + 0.00239724 prot_P56790 [chloroplast] + 0.00163125 prot_P60129 [chloroplast] + 0.00139477 prot_P61839 [chloroplast] + 0.00161446 prot_P62095 [chloroplast] + 0.00152104 prot_P62100 [chloroplast] + 0.00138054 prot_P62109 [chloroplast] + 0.00172321 prot_P62113 [chloroplast] => O2, oxygen [chloroplast] + 4 H+, proton [thylakoidLumen] + 2 Plastoquinol-9 [chloroplast] | several | 1.10.3.9 | ATTanz_1_CG10540 and ATTanz_1_CG11360 and ATTanz_1_CG11450 and ATTanz_1_CG12230 and ATTanz_1_1G15490 and ATTanz_1_1G42390 and ATTanz_1_1G59910 and ATTanz_1_1G70640 and ATTanz_1_2G14190 and ATTanz_1_2G29960 and ATTanz_1_3G30260 and ATTanz_1_4G28350 and ATTanz_1_5G66040 and AtCg00070 and AtCg00080 and AtCg00220 and AtCg00270 and AtCg00300 and AtCg00550 and AtCg00560 and AtCg00570 and AtCg00580 and AtCg00690 and AtCg00700 | -
photosystem II | 2 H2O, water [chloroplast] + 4 H+, proton [chloroplast] + 4 Photon [chloroplast] + 2 Plastoquinone-9 [chloroplast] + 0.00847227 prot_G00024 [chloroplast] + 0.00585607 prot_G00137 [chloroplast] + 0.00852701 prot_G00232 [chloroplast] + 0.0043989 prot_G00284 [chloroplast] + 0.00411388 prot_G00503 [chloroplast] + 0.00354605 prot_G00579 [chloroplast] + 0.00334461 prot_G00816 [chloroplast] + 0.00721216 prot_G01079 [chloroplast] + 0.0106338 prot_G01365 [chloroplast] + 0.0033811 prot_G01568 [chloroplast] + 0.0118793 prot_G01761 [chloroplast] + 0.0167511 prot_G01767 [chloroplast] + 0.014829 prot_G01779 [chloroplast] + 0.0144323 prot_P56761 [chloroplast] + 0.00342562 prot_P56779 [chloroplast] + 0.00150243 prot_P56781 [chloroplast] + 0.0025454 prot_P56782 [chloroplast] + 0.00239724 prot_P56790 [chloroplast] + 0.00163125 prot_P60129 [chloroplast] + 0.00139477 prot_P61839 [chloroplast] + 0.00161446 prot_P62095 [chloroplast] + 0.00152104 prot_P62100 [chloroplast] + 0.00138054 prot_P62109 [chloroplast] + 0.00172321 prot_P62113 [chloroplast] => O2, oxygen [chloroplast] + 4 H+, proton [thylakoidLumen] + 2 Plastoquinol-9 [chloroplast] | several | 1.10.3.9 | ATTanz_1_CG10430 and ATTanz_1_CG10940 and ATTanz_1_CG11350 and ATTanz_1_CG12230 and ATTanz_1_1G15490 and ATTanz_1_1G42390 and ATTanz_1_1G59910 and ATTanz_1_1G70640 and ATTanz_1_2G14190 and ATTanz_1_2G29960 and ATTanz_1_3G30260 and ATTanz_1_4G28350 and ATTanz_1_5G66040 and AtCg00070 and AtCg00080 and AtCg00220 and AtCg00270 and AtCg00300 and AtCg00550 and AtCg00560 and AtCg00570 and AtCg00580 and AtCg00690 and AtCg00700 | -
photosystem II | 2 H2O, water [chloroplast] + 4 H+, proton [chloroplast] + 4 Photon [chloroplast] + 2 Plastoquinone-9 [chloroplast] + 0.00847227 prot_G00024 [chloroplast] + 0.00585607 prot_G00137 [chloroplast] + 0.00852701 prot_G00232 [chloroplast] + 0.0043989 prot_G00284 [chloroplast] + 0.00411388 prot_G00503 [chloroplast] + 0.00354605 prot_G00579 [chloroplast] + 0.00334461 prot_G00816 [chloroplast] + 0.00747528 prot_G01199 [chloroplast] + 0.0106338 prot_G01365 [chloroplast] + 0.0106965 prot_G01588 [chloroplast] + 0.0033811 prot_G01684 [chloroplast] + 0.0167511 prot_G01767 [chloroplast] + 0.014829 prot_G01779 [chloroplast] + 0.0144323 prot_P56761 [chloroplast] + 0.00342562 prot_P56779 [chloroplast] + 0.00150243 prot_P56781 [chloroplast] + 0.0025454 prot_P56782 [chloroplast] + 0.00239724 prot_P56790 [chloroplast] + 0.00163125 prot_P60129 [chloroplast] + 0.00139477 prot_P61839 [chloroplast] + 0.00161446 prot_P62095 [chloroplast] + 0.00152104 prot_P62100 [chloroplast] + 0.00138054 prot_P62109 [chloroplast] + 0.00172321 prot_P62113 [chloroplast] => O2, oxygen [chloroplast] + 4 H+, proton [thylakoidLumen] + 2 Plastoquinol-9 [chloroplast] | several | 1.10.3.9 | ATTanz_1_CG10360 and ATTanz_1_CG10430 and ATTanz_1_CG11350 and ATTanz_1_CG11570 and ATTanz_1_1G15490 and ATTanz_1_1G42390 and ATTanz_1_1G59910 and ATTanz_1_1G70640 and ATTanz_1_2G14190 and ATTanz_1_2G29960 and ATTanz_1_3G30260 and ATTanz_1_4G14150 and ATTanz_1_5G66040 and AtCg00070 and AtCg00080 and AtCg00220 and AtCg00270 and AtCg00300 and AtCg00550 and AtCg00560 and AtCg00570 and AtCg00580 and AtCg00690 and AtCg00700 | -
photosystem II | 2 H2O, water [chloroplast] + 4 H+, proton [chloroplast] + 4 Photon [chloroplast] + 2 Plastoquinone-9 [chloroplast] + 0.00847227 prot_G00024 [chloroplast] + 0.00585607 prot_G00137 [chloroplast] + 0.00852701 prot_G00232 [chloroplast] + 0.0043989 prot_G00284 [chloroplast] + 0.00411388 prot_G00503 [chloroplast] + 0.00354605 prot_G00579 [chloroplast] + 0.00334461 prot_G00816 [chloroplast] + 0.00747528 prot_G01199 [chloroplast] + 0.0106338 prot_G01365 [chloroplast] + 0.0118793 prot_G01589 [chloroplast] + 0.0170967 prot_G01673 [chloroplast] + 0.0033811 prot_G01684 [chloroplast] + 0.0266649 prot_G01696 [chloroplast] + 0.0144323 prot_P56761 [chloroplast] + 0.00342562 prot_P56779 [chloroplast] + 0.00150243 prot_P56781 [chloroplast] + 0.0025454 prot_P56782 [chloroplast] + 0.00239724 prot_P56790 [chloroplast] + 0.00163125 prot_P60129 [chloroplast] + 0.00139477 prot_P61839 [chloroplast] + 0.00161446 prot_P62095 [chloroplast] + 0.00152104 prot_P62100 [chloroplast] + 0.00138054 prot_P62109 [chloroplast] + 0.00172321 prot_P62113 [chloroplast] => O2, oxygen [chloroplast] + 4 H+, proton [thylakoidLumen] + 2 Plastoquinol-9 [chloroplast] | several | 1.10.3.9 | ATTanz_1_CG10300 and ATTanz_1_CG10590 and ATTanz_1_CG11250 and ATTanz_1_CG11570 and ATTanz_1_1G15490 and ATTanz_1_1G42390 and ATTanz_1_1G59910 and ATTanz_1_1G70640 and ATTanz_1_2G14190 and ATTanz_1_2G29960 and ATTanz_1_3G30260 and ATTanz_1_4G14150 and ATTanz_1_5G66040 and AtCg00070 and AtCg00080 and AtCg00220 and AtCg00270 and AtCg00300 and AtCg00550 and AtCg00560 and AtCg00570 and AtCg00580 and AtCg00690 and AtCg00700 | -

Subsystem: Lightreactions